One subsystem of Path2Models BMID000000142289, a genome-scale metabolic model of Mycoplasma leachii (strain 99/014/6): 2 reactions and 2 genes.
The model assigns no subsystems; reactions are grouped by the KEGG pathway of their KEGG reaction, so a group may be only a fragment of its pathway. Arrows are two-way because the pipeline did not curate directions.

1. L-cysteine:[ThiI] sulfurtransferase, EC 2.8.1.7
   L-cysteine zwitterion + [Enzyme]-cysteine <=> L-alanine zwitterion + [Enzyme]-S-sulfanylcysteine  (intracellular)
   Genes: MLEA_002830

2. R07461
   [Enzyme]-S-sulfanylcysteine + C15813 <=> C15814  (intracellular)
   Genes: MLEA_004940

Subsystem: Thiamine metabolism